MetaCyc:L-glutamate degradation IV in Arabidopsis thaliana
Subsystem of Model Exported from COBRA Toolbox (emilpaulitz/PCM), a genome-scale metabolic model of Arabidopsis thaliana. It holds 4 reactions.

1. L-glutamate 1-carboxy-lyase (4-aminobutanoate-forming), EC 4.1.1.15
   Glutamate + H+, proton + 0.306794 prot_standard => 4-Aminobutanoate + CO2, carbon dioxide  (chloroplast)
   Note: Evidence and GPR from Uniprot or BRENDA

2. 4-aminobutanoate:2-oxoglutarate aminotransferase, EC 2.6.1.19
   alpha-Ketoglutarate, 2-Oxoglutarate + H+, proton + 4-Aminobutanoate + 0.306794 prot_standard => Glutamate + Succinate semialdehyde  (chloroplast)
   Note: Evidence and GPR from Uniprot or BRENDA

3. 4-aminobutanoate:2-oxoglutarate aminotransferase (reversible), EC 2.6.1.19
   Glutamate + Succinate semialdehyde + 0.306794 prot_standard => alpha-Ketoglutarate, 2-Oxoglutarate + H+, proton + 4-Aminobutanoate  (chloroplast)
   Note: Evidence and GPR from Uniprot or BRENDA

4. succinate-semialdehyde:NAD+ oxidoreductase, EC 1.2.1.16, 1.2.1.24
   H2O, water + Succinate semialdehyde + Nicotinamide adenine dinucleotide + 0.306794 prot_standard => Nicotinamide adenine dinucleotide - reduced + Succinate + H+, proton  (chloroplast)
   Note: Evidence and GPR from Uniprot or BRENDA